# Cardiolipin Biosynthesis CL(18:4(6Z,9Z,12Z,15Z)/18:2(9Z,12Z)/16:0/16:1(9Z)) (SMP0660426)

Organism: Rattus norvegicus
Category: Metabolite Pathway / Metabolic
Propagated by homology from SMP0219842

## Description
Cardiolipin (CL) is an important component of the inner mitochondrial membrane where it constitutes about 20% of the total lipid composition. It is essential for the optimal function of numerous enzymes that are involved in mitochondrial energy metabolism (Wikipedia). Cardiolipin biosynthesis occurs mainly in the mitochondria, but there also exists an alternative synthesis route for CDP-diacylglycerol that takes place in the endoplasmic reticulum. This second route may supplement this pathway. All membrane-localized enzymes are coloured dark green in the image. First, dihydroxyacetone phosphate (or glycerone phosphate) from glycolysis is used by the cytosolic enzyme glycerol-3-phosphate dehydrogenase [NAD(+)] to synthesize sn-glycerol 3-phosphate. Second, the mitochondrial outer membrane enzyme glycerol-3-phosphate acyltransferase esterifies an acyl-group to the sn-1 position of sn-glycerol 3-phosphate to form 1-acyl-sn-glycerol 3-phosphate (lysophosphatidic acid or LPA). Third, the enzyme 1-acyl-sn-glycerol-3-phosphate acyltransferase converts LPA into phosphatidic acid (PA or 1,2-diacyl-sn-glycerol 3-phosphate) by esterifying an acyl-group to the sn-2 position of the glycerol backbone. PA is then transferred to the inner mitochondrial membrane to continue cardiolipin synthesis. Fourth, magnesium-dependent phosphatidate cytidylyltransferase catalyzes the conversion of PA into CDP-diacylglycerol. Fifth, CDP-diacylglycerol--glycerol-3-phosphate 3-phosphatidyltransferase synthesizes phosphatidylglycerophosphate (PGP). Sixth, phosphatidylglycerophosphatase and protein-tyrosine phosphatase dephosphorylates PGP to form phosphatidylglycerol (PG). Last, cardiolipin synthase catalyzes the synthesis of cardiolipin by transferring a phosphatidyl group from a second CDP-diacylglycerol to PG. It requires a divalent metal cation cofactor.

## References
PMID 15057822, PMID 22673903, PMID 15489334, PMID 15632090